One subsystem of Path2Models BMID000000142397, a genome-scale metabolic model of Listeria monocytogenes SLCC7179: 2 reactions and 2 genes.
The model assigns no subsystems; reactions are grouped by the KEGG pathway of their KEGG reaction, so a group may be only a fragment of its pathway. Arrows are two-way because the pipeline did not curate directions.

1. acetyl-CoA:acetoacetyl-CoA C-acetyltransferase (thioester-hydrolysing, carboxymethyl-forming), EC 2.3.3.10, 4.1.3.5
   H(+) + CoA + (3S)-3-hydroxy-3-methylglutaryl-CoA(5-) <=> acetoacetyl-CoA(4-) + H2O + acetyl-CoA(4-)  (intracellular)
   Genes: LMOSLCC7179_1387

2. Acetyl-CoA:acetyl-CoA C-acetyltransferase, EC 2.3.1.16, 2.3.1.9
   CoA + acetoacetyl-CoA(4-) <=> 2 acetyl-CoA(4-)  (intracellular)
   Genes: LMOSLCC7179_1386

Genes: LMOSLCC7179_1386, LMOSLCC7179_1387

Subsystem: Synthesis and degradation of ketone bodies